Cysteine and methionine metabolism in Parabacteroides merdae
Subsystem of 46503.2312 (emmamglass/PATHGENN), a genome-scale metabolic model of Parabacteroides merdae. It holds 22 reactions and 35 genes.
The model file names no subsystems; reactions are grouped by the subsystem or pathway that their identifiers have in BiGG, VMH, KEGG or MetaCyc, so a group may be only a fragment of its pathway.
Gene identifiers with a prefix, such as pdi:BDI_0389, appear to be sequence matches in KEGG and can belong to other species.

1. (R)-2-hydroxyacid:NAD+ oxidoreductase, EC 1.1.1.272, 1.1.1.337
   (2R)-3-Sulfolactate + NAD <=> 3-Sulfopyruvate + NADH + H+  (cytosol)
   Genes: pdi:BDI_0389 or pdi:BDI_0711

2. L-Cysteate:2-oxoglutarate aminotransferase, EC 2.6.1.1
   L-Cysteate + 2-Oxoglutarate <=> L-Glutamate + 3-Sulfopyruvate  (cytosol)
   Genes: acf:AciM339_0622 or pdi:BDI_3491 or pdi:BDI_2026

3. 3-Sulfino-L-Alanine:2-Oxoglutarate Aminotransferase, EC 2.6.1.1
   3-Sulfinoalanine + 2-Oxoglutarate <=> 3-Sulfinopyruvate + L-Glutamate  (cytosol)
   Genes: acf:AciM339_0622 or pdi:BDI_3491 or pdi:BDI_2026

4. CGT, EC 2.6.1.1, 2.6.1.3
   Mercaptopyruvate + L-Glutamate <=> L-Cysteine + 2-Oxoglutarate  (cytosol)
   Genes: acf:AciM339_0622 or pdi:BDI_3491 or pdi:BDI_2026

5. 2-keto-4-methylthiobutyrate transamination, EC 2.6.1.5, 2.6.1.57
   4-methylthio 2-oxobutyrate + L-Glutamate <=> 2-Oxoglutarate + L-Methionine  (cytosol)
   Genes: mdv:C5Q96_00430

6. 5-Methyltetrahydrofolate:L-homocysteine S-methyltransferase, EC 2.1.1.13
   Homocysteine + 5-Methyltetrahydrofolate <=> L-Methionine + Tetrahydrofolate  (cytosol)
   Genes: daa:AKL17_2636 or parc:CI960_12965

7. Methionine Adenosyltransferase, EC 2.5.1.6
   H2O + ATP + L-Methionine => Phosphate + PPi + S-Adenosyl-L-methionine + H+  (cytosol)
   Genes: parc:CI960_18225

8. DNA (cytosine-5-)-methyltransferase, EC 2.1.1.37
   DNA cytosine + S-Adenosyl-L-methionine <=> DNA 5-methylcytosine + S-Adenosyl-homocysteine + H+  (cytosol)
   Genes: ank:AnaeK_3948 or mbh:MMB_0688 or dsw:QR90_05065 or echg:FY206_05140

9. ADENOSYLHOMOCYSTEINASE-RXN, EC 3.3.1.1
   H2O + S-Adenosyl-homocysteine <=> Homocysteine + Adenosine  (cytosol)
   Genes: pdi:BDI_2775

10. L-methionine:oxidized-thioredoxin S-oxidoreductase, EC 1.8.4.13, 1.8.4.14
   H2O + L-Methionine + trdox <=> L-Methionine S-oxide + trdrd  (cytosol)
   Genes: bth:BT_1810

11. L-Cysteine Hydrogen-Sulfide-Lyase (Deaminating; Pyruvate-Forming), EC 4.1.99.1, 4.4.1.1, 4.4.1.28
   H2O + L-Cysteine => NH3 + Pyruvate + H+ + H2S  (cytosol)
   Genes: bdo:EL88_12480 or mvu:Metvu_0638 or parc:CI960_16825

12. L-Cystine L-Cysteine-Lyase (Deaminating), EC 4.4.1.1, 4.4.1.8
   L-Cystine + H2O <=> Thiocysteine + NH3 + Pyruvate  (cytosol)
   Genes: bdo:EL88_12480 or parc:CI960_16825

13. 3-Mercaptopyruvate:cyanide sulfurtransferase, EC 2.8.1.2
   Sulfite + Mercaptopyruvate <=> Pyruvate + H2S2O3  (cytosol)
   Genes: lep:Lepto7376_1901

14. Cysteine Synthase, EC 2.5.1.47, 2.5.1.65
   H2S + O-Acetyl-L-serine => Acetate + L-Cysteine  (cytosol)
   Genes: pfla:Pflav_073950 or pdi:BDI_0970

15. O-Acetyl-L-Homoserine:Hydrogen Sulfide S-(3-Amino-3-Carboxypropyl)Transferase, EC 2.5.1.49, 4.2.99.10
   O-Acetyl-L-homoserine + H2S => Acetate + Homocysteine  (cytosol)
   Genes: pdi:BDI_2552 or bdh:GV66_03590

16. Serine Acetyltransferase, EC 2.3.1.30
   Acetyl-CoA + L-Serine <=> O-Acetyl-L-serine + CoA  (cytosol)
   Genes: pgn:PGN_0230 or pdi:BDI_1041 or mhz:Metho_0595 or mthr:MSTHT_1494 or bvu:BVU_0689 or bfs:BF9343_2716 or bsym:CIT39_05030 or parc:CI960_21655

17. 5-Methylthio-5-deoxy-D-ribose-1-phosphate ketol-isomerase, EC 5.3.1.23
   methylthioribose-1-phosphate <=> methylthioribulose-1-phosphate  (cytosol)
   Genes: pdi:BDI_2280

18. Beta-cystathionase, EC 4.4.1.8
   (2R)-2-azaniumyl-4-{[(2R)-2-azaniumyl-2-carboxylatoethyl]sulfanyl}butanoate + H2O => NH3 + Pyruvate + Homocysteine  (cytosol)
   Genes: bdo:EL88_12480 or parc:CI960_16825

19. 3-Sulfino-L-alanine 4-carboxy-lyase, EC 4.1.1.12
   3-Sulfinoalanine + H+ <=> Sulfur dioxide + L-Alanine  (cytosol)
   Genes: parc:CI960_09080

20. L-Serine hydro-lyase (deaminating), EC 4.3.1.17
   L-Serine <=> Dehydroalanine + H2O  (cytosol)
   Genes: pdi:BDI_1340

21. Homoserine O-Succinyltransferase, EC 2.3.1.46
   Succinyl-CoA + L-Homoserine => O-Succinyl-L-homoserine + CoA  (cytosol)
   Genes: pdi:BDI_1490

22. Acetyl-CoA:L-homoserine O-acetyltransferase, EC 2.3.1.31
   Acetyl-CoA + L-Homoserine => CoA + O-Acetyl-L-homoserine  (cytosol)
   Genes: pdi:BDI_1490

Genes: pdi:BDI_0389, pdi:BDI_0711, acf:AciM339_0622, pdi:BDI_3491, pdi:BDI_2026, pgn:PGN_0230, pdi:BDI_1041, mhz:Metho_0595, mthr:MSTHT_1494, bvu:BVU_0689, bfs:BF9343_2716, bsym:CIT39_05030, parc:CI960_21655, ank:AnaeK_3948, mbh:MMB_0688, dsw:QR90_05065, echg:FY206_05140, pdi:BDI_2280, mdv:C5Q96_00430, daa:AKL17_2636, parc:CI960_12965, pfla:Pflav_073950, pdi:BDI_0970, pdi:BDI_2552, bdh:GV66_03590, bdo:EL88_12480, mvu:Metvu_0638, parc:CI960_16825, parc:CI960_09080, pdi:BDI_1340, parc:CI960_18225, pdi:BDI_1490, bth:BT_1810, pdi:BDI_2775, lep:Lepto7376_1901